Carbon fixation in photosynthetic organisms in an organism or community that the file does not name
Subsystem of bin20.mdl (vicru93/Community-scale-metabolic-modelling-in-AD), a genome-scale metabolic model of an organism or community that the file does not name. It holds 3 reactions.
The model file names no subsystems; reactions are grouped by the subsystem or pathway that their identifiers have in BiGG, VMH, KEGG or MetaCyc, so a group may be only a fragment of its pathway.

reaction | equation | compartment | EC | gene rule | PMID
rxn00548_c0: D-fructose-6-phosphate D-erythrose-4-phosphate-lyase (adding phosphate; acetyl-phosphate-forming) | Phosphate + D-fructose-6-phosphate -> H2O + Acetylphosphate + D-Erythrose4-phosphate | cytosol | 4.1.2.22 | - | -
rxn01334_c0: Sedoheptulose 1,7-bisphosphate D-glyceraldehyde-3-phosphate-lyase | D-Erythrose4-phosphate + Glycerone-phosphate -> Sedoheptulose 1,7-bisphosphate | cytosol | 4.1.2.-, 4.1.2.13 | - | -
rxn01345_c0: Sedoheptulose 1,7-bisphosphate 1-phosphohydrolase | H2O + Sedoheptulose 1,7-bisphosphate -> Sedoheptulose7-phosphate + Phosphate | cytosol | 3.1.3.37, 3.1.3.11 | - | -